Nitrogen metabolism in Staphylococcus epidermidis RP62A
Subsystem of 176279.9 (emmamglass/Bacterial_Pathogens_GENRE_Database), a genome-scale metabolic model of Staphylococcus epidermidis RP62A. It holds 6 reactions and 15 genes.
The model file names no subsystems; reactions are grouped by the subsystem or pathway that their identifiers have in BiGG, VMH, KEGG or MetaCyc, so a group may be only a fragment of its pathway.
Identifiers like ser:SERP1986 are KEGG genes, often of other species, which seem to stand in for this genome's matching genes.

1. ethylnitronate:oxygen 2-oxidoreductase (nitrite-forming) (rxn14250_c), EC 1.13.12.16
   Ethylnitronate + O2 + H+ + FMNH2 <=> H2O + FMN + Acetaldehyde + Nitrite  (cytosol)
   Genes: llg:44548918_01433

2. nitrite:acceptor oxidoreductase (rxn14358_c), EC 1.7.99.4
   H2O + Nitrite + A <=> Nitrate + AH2  (cytosol)
   Genes: ser:SERP1986 or ser:SERP1987 or elp:P12B_c1661 or ser:SERP1984

3. Nitrous-Oxide:Ferricytochrome-C Oxidoreductase (rxn05801_c), EC 1.7.2.5
   2 NO + AH2 <=> Nitrous oxide + H2O + A  (cytosol)
   Genes: sep:SE1092

4. ammonium-hydroxide:NADP+ oxidoreductase (rxn14028_c), EC 1.7.1.4
   3 NADH + 4 H+ + Nitrite => NH4OH + H2O + 3 NAD  (cytosol)
   Genes: chd:Calhy_1300 or ser:SERP1989 or ser:SERP1990 or tma:TM0754

5. ATP:carbamate phosphotransferase (rxn01016_c), EC 2.7.2.2
   Carbamate + ATP <=> ADP + Carbamoylphosphate  (cytosol)
   Genes: ser:SERP0768 or haxi:HAALTHF_04080n or ser:SERP2352 or ser:SERP0769

6. reduced ferredoxin:dinitrogen oxidoreductase (ATP-hydrolysing) (rxn06874_c), EC 1.18.6.1
   N2 + 16 H2O + 16 ATP + 8 Reducedferredoxin <=> H2 + 16 ADP + 16 Phosphate + 2 NH3 + 6 H+ + 8 Oxidizedferredoxin  (cytosol)
   Genes: mfe:Mefer_1138

Genes: ser:SERP1986, ser:SERP1987, elp:P12B_c1661, ser:SERP1984, sep:SE1092, llg:44548918_01433, ser:SERP0768, haxi:HAALTHF_04080n, ser:SERP2352, ser:SERP0769, chd:Calhy_1300, ser:SERP1989, ser:SERP1990, tma:TM0754, mfe:Mefer_1138